Amino sugar and nucleotide sugar metabolism in Shigella boydii Sb227
Subsystem of Shigella boydii Sb227_GCF_000012025.1.seed (wupeng1998/PEAR), a genome-scale metabolic model of Shigella boydii Sb227. It holds 19 reactions and 16 genes.
The model file names no subsystems; reactions are grouped by the subsystem or pathway that their identifiers have in BiGG, VMH, KEGG or MetaCyc, so a group may be only a fragment of its pathway.

1. N-Acetylneuraminate pyruvate-lyase (N-acetyl-D-mannosamine-forming) (rxn01322_c0), EC 2.7.1.59, 4.1.3.3, 4.2.1.66
   Neu5Ac <=> Pyruvate + N-Acetyl-D-mannosamine  (cytosol)
   Genes: WP_000224722.1

2. ATP:N-acyl-D-mannosamine 6-phosphotransferase (rxn01951_c0), EC 2.7.1.60
   ATP + N-Acetyl-D-mannosamine => ADP + H+ + N-Acetylmannosamine 6-phosphate  (cytosol)
   Genes: WP_000209048.1

3. N-Acetyl-D-glucosamine 6-phosphate 2-epimerase (rxn01506_c0), EC 5.1.3.9
   N-Acetyl-D-glucosamine 6-phosphate <=> N-Acetylmannosamine 6-phosphate  (cytosol)
   Genes: WP_000054239.1

4. N-acetylmuramate 6-phosphate hydro-lyase (N-acetyl-D-glucosamine 6-phosphate forming) (rxn08044_c0), EC 4.2.1.126
   H2O + MurNAc 6-phosphate <=> H+ + D-Lactate + N-Acetyl-D-glucosamine 6-phosphate  (cytosol)
   Genes: WP_001175620.1

5. N-Acetyl-D-glucosamine-6-phosphate amidohydrolase (rxn01484_c0), EC 3.5.1.25
   H2O + N-Acetyl-D-glucosamine 6-phosphate <=> Acetate + D-Glucosamine phosphate  (cytosol)
   Genes: WP_000271168.1

6. D-glucosamine-6-phosphate aminohydrolase (ketol isomerizing) (rxn00552_c0), EC 3.5.99.6
   H2O + D-Glucosamine phosphate => NH3 + D-fructose-6-phosphate  (cytosol)
   Genes: WP_001237072.1

7. D-Glucosamine 1-phosphate 1,6-phosphomutase (rxn01485_c0), EC 5.4.2.10
   D-Glucosamine1-phosphate <=> D-Glucosamine phosphate  (cytosol)
   Genes: WP_000071161.1

8. UDP-N-acetylmuramate:NADP+ oxidoreductase (rxn02285_c0), EC 1.1.1.158, 1.3.1.98
   NADP + UDP-MurNAc <=> NADPH + H+ + UDP-N-acetylglucosamine enolpyruvate  (cytosol)
   Genes: WP_001016691.1

9. chitobiose N-acetylglucosaminohydrolase (rxn00016_c0), EC 3.2.1.52
   H2O + Chitobiose => 2 N-Acetyl-D-glucosamine  (cytosol)
   Genes: WP_000529288.1

10. ATP:N-acetyl-D-glucosamine 6-phosphotransferase (rxn00892_c0), EC 2.7.1.59
   ATP + N-Acetyl-D-glucosamine => ADP + H+ + N-Acetyl-D-glucosamine 6-phosphate  (cytosol)
   Genes: WP_000291294.1

11. rxn07473 (rxn07473_c0), EC 1.1.1.305
   NAD + UDPglucuronate => NADH + CO2 + UDP-L-Ara4O  (cytosol)
   Genes: WP_000860255.1

12. rxn07474 (rxn07474_c0), EC 2.6.1.87, 2.6.1.92
   L-Glutamate + UDP-L-Ara4O <=> 2-Oxoglutarate + UDP-L-Ara4N  (cytosol)
   Genes: WP_001388277.1

13. rxn07475 (rxn07475_c0), EC 2.1.2.13
   10-Formyltetrahydrofolate + UDP-L-Ara4N <=> H+ + Tetrahydrofolate + UDP-L-Ara4FN  (cytosol)
   Genes: WP_000860255.1

14. Acetyl-CoA:D-glucosamine-1-phosphate N-acetyltransferase (rxn03638_c0), EC 2.3.1.157
   Acetyl-CoA + D-Glucosamine1-phosphate => CoA + H+ + N-Acetyl-D-glucosamine1-phosphate  (cytosol)
   Genes: WP_000933751.1 and WP_000933751.1

15. UTP:N-acetyl-alpha-D-glucosamine-1-phosphate uridylyltransferase (rxn00293_c0), EC 2.7.7.23
   UTP + N-Acetyl-D-glucosamine1-phosphate => PPi + UDP-N-acetylglucosamine  (cytosol)
   Genes: WP_000933751.1 and WP_000933751.1

16. UDP-N-acetyl-D-glucosamine 2-epimerase (rxn00292_c0), EC 3.2.1.183, 5.1.3.14
   H2O + UDP-N-acetylglucosamine => UDP + N-Acetyl-D-mannosamine  (cytosol)
   Genes: WP_000866665.1

17. UDP-N-acetyl-D-glucosamine 2-epimerase (rxn00297_c0), EC 5.1.3.14
   UDP-N-acetylglucosamine <=> UDP-N-acetyl-D-mannosamine  (cytosol)
   Genes: WP_000866665.1

18. UDP-N-acetyl-D-mannosamine:NAD+ 1-oxidoreductase (rxn02377_c0), EC 1.1.1.-, 1.1.1.336
   H2O + 2 NAD + UDP-N-acetyl-D-mannosamine <=> 2 NADH + 3 H+ + UDP-N-acetyl-D-mannosaminouronate  (cytosol)
   Genes: WP_000006625.1

19. Phosphoenolpyruvate:UDP-N-acetyl-D-glucosamine 1-carboxyvinyl-transferase (rxn00461_c0), EC 2.5.1.7
   UDP-N-acetylglucosamine + Phosphoenolpyruvate => Phosphate + UDP-N-acetylglucosamine enolpyruvate  (cytosol)
   Genes: WP_000357260.1